One subsystem of Model Exported from COBRA Toolbox (emilpaulitz/PCM), a genome-scale metabolic model of an organism or community that the file does not name: 4 reactions and 1 gene.

reaction | equation | compartment | EC | gene rule | PMID
NAD+:glycine ADP-D-ribosyltransferase (dehydroalanine-producing) | Glycine + H+, proton + [Protein]-L-cysteine + Nicotinamide adenine dinucleotide + 1.22095 prot_Q38814 → 3 H2O, water + Nicotinamide + ADP-5-ethyl-4-methylthiazole-2-carboxylate + [Protein]-dehydroalanine | chloroplast | 2.4.2.60 | At5g54770 | -
R10711 | H2O, water + ADP-5-ethyl-4-methylthiazole-2-carboxylate + 1.21148 prot_Q38814 → Adenosine 5-monophosphate + 2 H+, proton + 2-(2-Carboxy-4-methylthiazol-5-yl)ethyl phosphate | chloroplast | - | At5g54770 | -
(reversible) | Adenosine 5-monophosphate + 2 H+, proton + 2-(2-Carboxy-4-methylthiazol-5-yl)ethyl phosphate + 0.730471 prot_Q38814 → H2O, water + ADP-5-ethyl-4-methylthiazole-2-carboxylate | chloroplast | - | At5g54770 | -
unknown reaction; added to make thiamine phostphate biosynthesis possible | H+, proton + [Protein]-dehydroalanine + Hydrosulfide + 0.447201 prot_standard → [Protein]-L-cysteine | chloroplast | - | - | -

Subsystem: MetaCyc:thiazole component of thiamine diphosphate biosynthesis III